One subsystem of Clostridium_tyrobutyricum_UC7086_SEED_model (marcelo-nd/bacarena_DF), a genome-scale metabolic model of Clostridium tyrobutyricum UC7086: 3 reactions and 3 genes.
The model file names no subsystems; reactions are grouped by the subsystem or pathway that their identifiers have in BiGG, VMH, KEGG or MetaCyc, so a group may be only a fragment of its pathway.

- H2O + Biocytin <-> L-Lysine + BIOT in the cytosol_0. N6-D-Biotinyl-L-lysine amidohydrolase (EC 3.5.1.12), encoded by fig|1212547.3.peg.2715.
- S-Adenosyl-L-methionine + 8-Amino-7-oxononanoate <-> 7-8-Diaminononanoate + S-Adenosyl-4-methylthio-2-oxobutanoate in the cytosol_0. S-Adenosyl-L-methionine:8-amino-7-oxononanoate aminotransferase (EC 2.6.1.62), encoded by fig|1212547.3.peg.1958.
- ATP + CO2 + 7-8-Diaminononanoate -> ADP + Phosphate + 3 H+ + Dethiobiotin in the cytosol_0. 7,8-Diaminononanoate:carbon-dioxide cyclo-ligase (EC 6.3.3.3), encoded by fig|1212547.3.peg.1957.

Subsystem: Biotin metabolism